Cardiolipin Biosynthesis CL(20:4(5Z,8Z,11Z,14Z)/16:1(9Z)/22:5(4Z,7Z,10Z,13Z,16Z)/22:5(4Z,7Z,10Z,13Z,16Z)) (SMP0095078, PW096099)

Organism: Rattus norvegicus
Category: Metabolic

Summary:
Cardiolipin (CL) is an important component of the inner mitochondrial membrane where it constitutes about 20% of the total lipid composition. It is essential for the optimal function of numerous enzymes that are involved in mitochondrial energy metabolism (Wikipedia). Cardiolipin biosynthesis occurs mainly in the mitochondria, but there also exists an alternative synthesis route for CDP-diacylglycerol that takes place in the endoplasmic reticulum. This second route may supplement this pathway. All membrane-localized enzymes are coloured dark green in the image. First, dihydroxyacetone phosphate (or glycerone phosphate) from glycolysis is used by the cytosolic enzyme glycerol-3-phosphate dehydrogenase [NAD(+)] to synthesize sn-glycerol 3-phosphate. Second, the mitochondrial outer membrane enzyme glycerol-3-phosphate acyltransferase esterifies an acyl-group to the sn-1 position of sn-glycerol 3-phosphate to form 1-acyl-sn-glycerol 3-phosphate (lysophosphatidic acid or LPA). Third, the enzyme 1-acyl-sn-glycerol-3-phosphate acyltransferase converts LPA into phosphatidic acid (PA or 1,2-diacyl-sn-glycerol 3-phosphate) by esterifying an acyl-group to the sn-2 position of the glycerol backbone. PA is then transferred to the inner mitochondrial membrane to continue cardiolipin synthesis. Fourth, magnesium-dependent phosphatidate cytidylyltransferase catalyzes the conversion of PA into CDP-diacylglycerol. Fifth, CDP-diacylglycerol--glycerol-3-phosphate 3-phosphatidyltransferase synthesizes phosphatidylglycerophosphate (PGP). Sixth, phosphatidylglycerophosphatase and protein-tyrosine phosphatase dephosphorylates PGP to form phosphatidylglycerol (PG). Last, cardiolipin synthase catalyzes the synthesis of cardiolipin by transferring a phosphatidyl group from a second CDP-diacylglycerol to PG. It requires a divalent metal cation cofactor.

Reactions and transport:
1. NADH + Dihydroxyacetone phosphate + Hydrogen Ion => NAD + Glycerol 3-phosphate; catalysed by Glycerol-3-phosphate dehydrogenase [NAD(+)], cytoplasmic (Gpd1l)
2. Arachidonyl-CoA + Glycerol 3-phosphate => Coenzyme A + LPA(20:4(5Z,8Z,11Z,14Z)/0:0); catalysed by Glycerol-3-phosphate acyltransferase 2, mitochondrial (Gpat2)
3. LPA(20:4(5Z,8Z,11Z,14Z)/0:0) + Palmitoleyl-CoA => Coenzyme A + PA(20:4(5Z,8Z,11Z,14Z)/16:1(9Z)); catalysed by 1-acylglycerol-3-phosphate O-acyltransferase 1
4. Transport: PA(20:4(5Z,8Z,11Z,14Z)/16:1(9Z)) [Mitochondrial Outer Membrane] => PA(20:4(5Z,8Z,11Z,14Z)/16:1(9Z)) [Mitochondrial Inner Membrane]
5. Cytidine triphosphate + PA(20:4(5Z,8Z,11Z,14Z)/16:1(9Z)) => Pyrophosphate + CDP-DG(20:4(5Z,8Z,11Z,14Z)/16:1(9Z)); catalysed by Phosphatidate cytidylyltransferase (Cds2); EC 2.7.7.41
6. Glycerol 3-phosphate + CDP-DG(20:4(5Z,8Z,11Z,14Z)/16:1(9Z)) => Cytidine monophosphate + PGP(20:4(5Z,8Z,11Z,14Z)/16:1(9Z)); catalysed by CDP-diacylglycerol--glycerol-3-phosphate 3-phosphatidyltransferase (Pgs1); EC 2.7.8.5
7. Water + PGP(20:4(5Z,8Z,11Z,14Z)/16:1(9Z)) => PG(20:4(5Z,8Z,11Z,14Z)/16:1(9Z)) + Phosphate; catalysed by Phosphatidylglycerophosphatase and protein-tyrosine phosphatase 1 (Ptpmt1)
8. CDP-DG(22:5(4Z,7Z,10Z,13Z,16Z)/22:5(4Z,7Z,10Z,13Z,16Z)) + PG(20:4(5Z,8Z,11Z,14Z)/16:1(9Z)) => Cytidine monophosphate + CL(20:4(5Z,8Z,11Z,14Z)/16:1(9Z)/22:5(4Z,7Z,10Z,13Z,16Z)/22:5(4Z,7Z,10Z,13Z,16Z)); catalysed by Cardiolipin synthase (CMP-forming) (Crls1)

Linked pathways:
Glycolysis via Dihydroxyacetone phosphate

Proteins:
Phosphatidate cytidylyltransferase (Cds2, G3V8W2); Phosphatidylglycerophosphatase and protein-tyrosine phosphatase 1 (Ptpmt1, G3V7B6); CDP-diacylglycerol--glycerol-3-phosphate 3-phosphatidyltransferase (Pgs1, D4A5W8); Cardiolipin synthase (CMP-forming) (Crls1, Q5U2V5); Glycerol-3-phosphate dehydrogenase [NAD(+)] (Gpd1l, D3ZAP9); Glycerol-3-phosphate acyltransferase 2, mitochondrial (Gpat2, D3ZI76); 1-acylglycerol-3-phosphate O-acyltransferase 1

Metabolites:
Arachidonyl-CoA; CDP-DG(20:4(5Z,8Z,11Z,14Z)/16:1(9Z)); CDP-DG(22:5(4Z,7Z,10Z,13Z,16Z)/22:5(4Z,7Z,10Z,13Z,16Z)); CL(20:4(5Z,8Z,11Z,14Z)/16:1(9Z)/22:5(4Z,7Z,10Z,13Z,16Z)/22:5(4Z,7Z,10Z,13Z,16Z)); Coenzyme A; Cytidine monophosphate; Cytidine triphosphate; Dihydroxyacetone phosphate; Glycerol 3-phosphate; Hydrogen Ion; LPA(20:4(5Z,8Z,11Z,14Z)/0:0); NAD; NADH; PA(20:4(5Z,8Z,11Z,14Z)/16:1(9Z)); PG(20:4(5Z,8Z,11Z,14Z)/16:1(9Z)); PGP(20:4(5Z,8Z,11Z,14Z)/16:1(9Z)); Palmitoleyl-CoA; Phosphate; Pyrophosphate; Water